A KEGG organism pathway
Organism: Bacillus sp. SD-4 (Prokaryotes > Bacteria > Bacilli > Bacillus)
The steps and any description are KEGG's general ones. This genome's genes are matched to them by orthology.

Reactions
  Homogentisate => 4-Maleylacetoacetate. Homogentisate + Oxygen <=> 4-Maleylacetoacetate (R02519, EC 1.13.11.5). Catalysed by homogentisate 1,2-dioxygenase: LCG60_23570.
  Acrylamide => Acrylic acid. Acrylic acid + Ammonia <=> Acrylamide + H2O (R05551, EC 3.5.1.4). Catalysed by amidase: LCG60_09770, LCG60_12325, LCG60_13030.
  3-Vinylcatechol => 2-Hydroxy-6-oxoocta-2,4,7-trienoate. 3-Vinylcatechol + Oxygen <=> 2-Hydroxy-6-oxoocta-2,4,7-trienoate (R05404, EC 1.13.11.2). Catalysed by catechol 2,3-dioxygenase: LCG60_02885, LCG60_20010.
  2-Phenylacetamide => Phenylacetic acid. 2-Phenylacetamide + H2O <=> Phenylacetic acid + Ammonia (R02540, EC 3.5.1.4). Catalysed by amidase: LCG60_09770, LCG60_12325, LCG60_13030.

The pathway described above: Styrene degradation - Bacillus sp. SD-4
KEGG pathway basd00643
Class: Metabolism > Xenobiotics biodegradation and metabolism
